# De Novo Triacylglycerol Biosynthesis TG(i-21:0/a-13:0/a-17:0) (SMP0104078, PW105118)

Organism: Mus musculus
Category: Metabolic

## Summary
A triglyceride (TG, triacylglycerol, TAG, or triacylglyceride) is an ester derived from glycerol and three fatty acids. Triglycerides are the main constituents of body fat in humans and other animals, as well as vegetable fat. They are also present in the blood to enable the bidirectional transference of adipose fat and blood glucose from the liver, and are a major component of human skin oils (Wikipedia). De novo biosynthesis of triglycerides is also known as the phosphatidic acid pathway, and it is mainly associated with the liver and adipose tissue. All membrane-localized enzymes are coloured dark green in the image. First, dihydroxyacetone phosphate (or glycerone phosphate) from glycolysis is used by the cytosolic enzyme glycerol-3-phosphate dehydrogenase [NAD(+)] to synthesize sn-glycerol 3-phosphate. Second, the mitochondrial outer membrane enzyme glycerol-3-phosphate acyltransferase esterifies an acyl-group to the sn-1 position of sn-glycerol 3-phosphate to form 1-acyl-sn-glycerol 3-phosphate (lysophosphatidic acid or LPA). The next three steps are localized to the endoplasmic reticulum membrane. The enzyme 1-acyl-sn-glycerol-3-phosphate acyltransferase converts LPA into phosphatidic acid (1,2-diacyl-sn-glycerol 3-phosphate) by esterifying an acyl-group to the sn-2 position of the glycerol backbone. Next, magnesium-dependent phosphatidate phosphatase catalyzes the conversion of phosphatidic acid into diacylglycerol. Last, the enzyme diacylglycerol O-acyltransferase synthesizes triacylglycerol from diacylglycerol and a fatty acyl-CoA.

## Steps
1. NADH + Dihydroxyacetone phosphate + Hydrogen Ion => NAD + Glycerol 3-phosphate; enzyme: Glycerol-3-phosphate dehydrogenase [NAD(+)], cytoplasmic (Gpd1)
2. Isoheneicosanoyl-CoA + Glycerol 3-phosphate => Coenzyme A + LPA(i-21:0/0:0); enzyme: Glycerol-3-phosphate acyltransferase 1, mitochondrial (Gpam)
3. Transport: LPA(i-21:0/0:0) [Mitochondrial Outer Membrane] => LPA(i-21:0/0:0) [Endoplasmic Reticulum Membrane]
4. Anteisotridecanoyl-CoA + LPA(i-21:0/0:0) => Coenzyme A + PA(i-21:0/a-13:0); enzyme: 1-acyl-sn-glycerol-3-phosphate acyltransferase beta (Agpat2)
5. Water + PA(i-21:0/a-13:0) => DG(i-21:0/a-13:0/0:0) + Phosphate; enzyme: Phosphatidate phosphatase LPIN1 (Lpin1)
6. DG(i-21:0/a-13:0/0:0) + Anteisoheptadecanoyl-CoA => Coenzyme A + TG(i-21:0/a-13:0/a-17:0); enzyme: Diacylglycerol O-acyltransferase 1 (Dgat1)

## Linked pathways
Glycolysis via Dihydroxyacetone phosphate

## Proteins
Diacylglycerol O-acyltransferase 1 (Dgat1, Q9Z2A7); Glycerol-3-phosphate acyltransferase 1, mitochondrial (Gpam, Q61586); Phosphatidate phosphatase LPIN1 (Lpin1, Q91ZP3); 1-acyl-sn-glycerol-3-phosphate acyltransferase beta (Agpat2, Q8K3K7); Glycerol-3-phosphate dehydrogenase [NAD(+)], cytoplasmic (Gpd1, P13707)

## Metabolites
Anteisoheptadecanoyl-CoA; Anteisotridecanoyl-CoA; Coenzyme A; DG(i-21:0/a-13:0/0:0); Dihydroxyacetone phosphate; Glycerol 3-phosphate; Hydrogen Ion; Isoheneicosanoyl-CoA; LPA(i-21:0/0:0); NAD; NADH; PA(i-21:0/a-13:0); Phosphate; TG(i-21:0/a-13:0/a-17:0); Water